A KEGG organism pathway
Organism: Blattabacterium sp. (Blattella germanica) Bge (Prokaryotes > Bacteria > Bacteroidota > Blattabacterium)
Projected from a reference pathway through KEGG orthologs, so not all of it need apply to this organism.

Reactions:
* 5,10-Methylenetetrahydrofolate <=> 5,10-Methenyltetrahydrofolate. 5,10-Methylenetetrahydrofolate + NADP+ <=> 5,10-Methenyltetrahydrofolate + NADPH (R01220, EC 1.5.1.5). Catalysed by methylenetetrahydrofolate dehydrogenase (NADP+) / methenyltetrahydrofolate cyclohydrolase: folD (BLBBGE_442).
* 5,10-Methenyltetrahydrofolate <=> 10-Formyltetrahydrofolate. 5,10-Methenyltetrahydrofolate + H2O <=> 10-Formyltetrahydrofolate + H+ (R01655, EC 3.5.4.9). Catalysed by methylenetetrahydrofolate dehydrogenase (NADP+) / methenyltetrahydrofolate cyclohydrolase: folD.
* Tetrahydrofolate <=> 5,10-Methylenetetrahydrofolate. [Protein]-S8-aminomethyldihydrolipoyllysine + Tetrahydrofolate <=> Dihydrolipoylprotein + 5,10-Methylenetetrahydrofolate + Ammonia (R04125, EC 2.1.2.10). Catalysed by glycine cleavage system T protein (aminomethyltransferase): gcvT (BLBBGE_188).
* 5,10-Methylenetetrahydrofolate <=> Dihydrofolate. dUMP + 5,10-Methylenetetrahydrofolate <=> Dihydrofolate + dTMP (R02101, EC 2.1.1.45). Catalysed by thymidylate synthase: thyA (BLBBGE_498).
* Dihydrofolate <=> Tetrahydrofolate. Tetrahydrofolate + NAD+ <=> Dihydrofolate + NADH + H+ (R00936, EC 1.5.1.3). Catalysed by dihydrofolate reductase: folA (BLBBGE_449).
* Dihydrofolate <=> Tetrahydrofolate. Tetrahydrofolate + NADP+ <=> Dihydrofolate + NADPH + H+ (R00939, EC 1.5.1.3). Catalysed by dihydrofolate reductase: folA.
* 5,10-Methylenetetrahydrofolate => 5-Methyltetrahydrofolate. 5-Methyltetrahydrofolate + NAD+ <=> 5,10-Methylenetetrahydrofolate + NADH + H+ (R07168, EC 1.5.1.54). Catalysed by methylenetetrahydrofolate reductase (NADH): metF (BLBBGE_445).
* 5,10-Methenyltetrahydrofolate => Folinic acid. Folinic acid <=> 5,10-Methenyltetrahydrofolate + H2O (R02300, EC 2.1.2.10). Catalysed by glycine cleavage system T protein (aminomethyltransferase): gcvT.
* Folinic acid => 5,10-Methenyltetrahydrofolate. ATP + Folinic acid + H+ <=> ADP + Orthophosphate + 5,10-Methenyltetrahydrofolate (R02301, EC 6.3.3.2). Catalysed by 5-formyltetrahydrofolate cyclo-ligase: ygfA (BLBBGE_130).
* 5,10-Methenyltetrahydrofolate => Tetrahydrofolate. 5'-Phosphoribosylglycinamide + 5,10-Methenyltetrahydrofolate + H2O <=> 5'-Phosphoribosyl-N-formylglycinamide + Tetrahydrofolate (R04326, EC 2.1.2.2). Catalysed by phosphoribosylglycinamide formyltransferase 1: purN (BLBBGE_481).
* 10-Formyltetrahydrofolate => Tetrahydrofolate. L-Methionyl-tRNA + 10-Formyltetrahydrofolate <=> Tetrahydrofolate + N-Formylmethionyl-tRNA (R03940, EC 2.1.2.9). Catalysed by methionyl-tRNA formyltransferase: fmt (BLBBGE_052).
* 10-Formyltetrahydrofolate <=> Tetrahydrofolate. 10-Formyltetrahydrofolate + 5'-Phosphoribosylglycinamide <=> Tetrahydrofolate + 5'-Phosphoribosyl-N-formylglycinamide (R04325, EC 2.1.2.2). Catalysed by phosphoribosylglycinamide formyltransferase 1: purN.
* 10-Formyltetrahydrofolate <=> Tetrahydrofolate. 10-Formyltetrahydrofolate + 1-(5'-Phosphoribosyl)-5-amino-4-imidazolecarboxamide <=> Tetrahydrofolate + 1-(5'-Phosphoribosyl)-5-formamido-4-imidazolecarboxamide (R04560, EC 2.1.2.3). Catalysed by phosphoribosylaminoimidazolecarboxamide formyltransferase / IMP cyclohydrolase: purH (BLBBGE_480).
* Folate => Tetrahydrofolate. Tetrahydrofolate + 2 NAD+ <=> Folate + 2 NADH + 2 H+ (R00937, EC 1.5.1.3). Catalysed by dihydrofolate reductase: folA.
* Folate => Tetrahydrofolate. Tetrahydrofolate + 2 NADP+ <=> Folate + 2 NADPH + 2 H+ (R00940, EC 1.5.1.3). Catalysed by dihydrofolate reductase: folA.
* Folate <=> Dihydrofolate. Dihydrofolate + NAD+ <=> Folate + NADH + H+ (R02235, EC 1.5.1.3). Catalysed by dihydrofolate reductase: folA.
* Folate <=> Dihydrofolate. Dihydrofolate + NADP+ <=> Folate + NADPH + H+ (R02236, EC 1.5.1.3). Catalysed by dihydrofolate reductase: folA.

This pathway is One carbon pool by folate - Blattabacterium sp. (Blattella germanica) Bge.
KEGG pathway bbl00670
Class: Metabolism > Metabolism of cofactors and vitamins

Modules complete in this genome:
* Glycine cleavage system (M00621)
